One subsystem of Model Exported from COBRA Toolbox (EnuhBlaise/Halomonas-elongata-Genome-Scale-Model), a genome-scale metabolic model of Halomonas: 34 reactions and 42 genes.
The model file names no subsystems; reactions are grouped by the subsystem or pathway that their identifiers have in BiGG, VMH, KEGG or MetaCyc, so a group may be only a fragment of its pathway.

reaction | equation | compartment | EC | gene rule | PMID
Acetoacetate transport via proton symport | H+ [unknownCompartment2] + Acetoacetate [unknownCompartment2] ⇌ H+ [unknownCompartment1] + Acetoacetate [unknownCompartment1] | several | - | fig_2745_489_peg_1108 | -
Acetaldehyde reversible transport | Acetaldehyde [unknownCompartment2] ⇌ Acetaldehyde [unknownCompartment1] | several | - | none (spontaneous) | -
L alanine reversible transport via proton symport | H+ [unknownCompartment2] + L-Alanine [unknownCompartment2] ⇌ H+ [unknownCompartment1] + L-Alanine [unknownCompartment1] | several | - | fig_2745_489_peg_3517 or fig_2745_489_peg_3800 or fig_2745_489_peg_3832 | -
Alanine-Sodium symporter | Sodium [unknownCompartment2] + L-Alanine [unknownCompartment2] → Sodium [unknownCompartment1] + L-Alanine [unknownCompartment1] | several | - | fig_2745_489_peg_3800 | -
L arganine reversible transport via proton symport | H+ [unknownCompartment2] + L-Arginine [unknownCompartment2] → H+ [unknownCompartment1] + L-Arginine [unknownCompartment1] | several | - | fig_2745_489_peg_113 | -
Aspartate transport via proton symport (2 H) | 2 H+ [unknownCompartment2] + L-Aspartate [unknownCompartment2] → 2 H+ [unknownCompartment1] + L-Aspartate [unknownCompartment1] | several | - | fig_2745_489_peg_3 | -
Butyrate transport via proton symport, reversible | H+ [unknownCompartment2] + Butyrate (n-C4:0) [unknownCompartment2] ⇌ H+ [unknownCompartment1] + Butyrate (n-C4:0) [unknownCompartment1] | several | - | fig_2745_489_peg_1108 | -
Benzoate transport (diffusion) | Benzoate [unknownCompartment2] ⇌ Benzoate [unknownCompartment1] | several | - | none (spontaneous) | -
Lysine/Cadaverine antiporter | H+ [unknownCompartment2] + 1,5-Diaminopentane [unknownCompartment1] + L-Lysine [unknownCompartment2] → H+ [unknownCompartment1] + L-Lysine [unknownCompartment1] + 1,5-Diaminopentane [unknownCompartment2] | several | - | fig_2745_489_peg_2611 | -
Choline transport via proton symport | H+ [unknownCompartment2] + Choline [unknownCompartment2] ⇌ H+ [unknownCompartment1] + Choline [unknownCompartment1] | several | - | fig_2745_489_peg_2559 | -
CO2 transporter via diffusion | CO2 [unknownCompartment2] ⇌ CO2 [unknownCompartment1] | several | - | none (spontaneous) | -
Deoxyribose transport via ABC system | ATP [unknownCompartment1] + H2O [unknownCompartment1] + Deoxyribose [unknownCompartment2] → ADP [unknownCompartment1] + Phosphate [unknownCompartment1] + H+ [unknownCompartment1] + Deoxyribose [unknownCompartment1] | several | - | fig_2745_489_peg_3212 and fig_2745_489_peg_3213 and fig_2745_489_peg_3875 and fig_2745_489_peg_933 | -
Ethanolamine transport via diffusion  extracellular | Ethanolamine [unknownCompartment2] ⇌ Ethanolamine [unknownCompartment1] | several | - | - | -
L-fucose transport via proton symport | H+ [unknownCompartment2] + L-Fucose [unknownCompartment2] ⇌ H+ [unknownCompartment1] + L-Fucose [unknownCompartment1] | several | - | fig_2745_489_peg_930 | -
Fumarate transport via proton symport (2 H) | 2 H+ [unknownCompartment2] + Fumarate [unknownCompartment2] → 2 H+ [unknownCompartment1] + Fumarate [unknownCompartment1] | several | - | fig_2745_489_peg_3 | -
D-glucose transport in via proton symport | D-Glucose [unknownCompartment2] + H+ [unknownCompartment2] → D-Glucose [unknownCompartment1] + H+ [unknownCompartment1] | several | - | fig_2745_489_peg_409 | -
Glycine reversible transport via proton symport | H+ [unknownCompartment2] + Glycine [unknownCompartment2] ⇌ H+ [unknownCompartment1] + Glycine [unknownCompartment1] | several | - | fig_2745_489_peg_3517 or fig_2745_489_peg_3800 | -
H2O transport via diffusion | H2O [unknownCompartment2] ⇌ H2O [unknownCompartment1] | several | - | fig_2745_489_peg_238 (can also be spontaneous) | -
H2St | Hydrogen sulfide [unknownCompartment2] ⇌ Hydrogen sulfide [unknownCompartment1] | several | - | none (spontaneous) | -
Potassium reversible transport  via proton symport | H+ [unknownCompartment2] + Potassium [unknownCompartment2] → H+ [unknownCompartment1] + Potassium [unknownCompartment1] | several | - | fig_2745_489_peg_220 or fig_2745_489_peg_2361 or fig_2745_489_peg_309 | -
Malate transport via proton symport (2 H) | 2 H+ [unknownCompartment2] + L-Malate [unknownCompartment2] → 2 H+ [unknownCompartment1] + L-Malate [unknownCompartment1] | several | - | fig_2745_489_peg_3 | -
Sodium proton antiporter  HNA is 11 | H+ [unknownCompartment2] + Sodium [unknownCompartment1] → H+ [unknownCompartment1] + Sodium [unknownCompartment2] | several | - | fig_2745_489_peg_3188 or fig_2745_489_peg_3192 or fig_2745_489_peg_3194 or fig_2745_489_peg_3195 or fig_2745_489_peg_3196 or fig_2745_489_peg_3197 or fig_2745_489_peg_3199 or fig_2745_489_peg_3708 or fig_2745_489_peg_566 or (fig_2745_489_peg_3187 and fig_2745_489_peg_3192) or (fig_2745_489_peg_3191 and fig_2745_489_peg_3192) or (fig_2745_489_peg_3192 and fig_2745_489_peg_3194) or (fig_2745_489_peg_3192 and fig_2745_489_peg_3197) or (fig_2745_489_peg_3187 and fig_2745_489_peg_3191 and fig_2745_489_peg_3192) or (fig_2745_489_peg_3187 and fig_2745_489_peg_3192 and fig_2745_489_peg_3194) or (fig_2745_489_peg_3187 and fig_2745_489_peg_3192 and fig_2745_489_peg_3197) or (fig_2745_489_peg_3191 and fig_2745_489_peg_3192 and fig_2745_489_peg_3194) or (fig_2745_489_peg_3191 and fig_2745_489_peg_3192 and fig_2745_489_peg_3197) or (fig_2745_489_peg_3192 and fig_2745_489_peg_3194 and fig_2745_489_peg_3197) or (fig_2745_489_peg_3187 and fig_2745_489_peg_3191 and fig_2745_489_peg_3192 and fig_2745_489_peg_3194) or (fig_2745_489_peg_3187 and fig_2745_489_peg_3191 and fig_2745_489_peg_3192 and fig_2745_489_peg_3197) or (fig_2745_489_peg_3187 and fig_2745_489_peg_3192 and fig_2745_489_peg_3194 and fig_2745_489_peg_3197) or (fig_2745_489_peg_3191 and fig_2745_489_peg_3192 and fig_2745_489_peg_3194 and fig_2745_489_peg_3197) or (fig_2745_489_peg_3187 and fig_2745_489_peg_3191 and fig_2745_489_peg_3192 and fig_2745_489_peg_3194 and fig_2745_489_peg_3197) | -
Sodium proton antiporter (H:NA is 1.5) | 3 H+ [unknownCompartment2] + 2 Sodium [unknownCompartment1] → 3 H+ [unknownCompartment1] + 2 Sodium [unknownCompartment2] | several | - | fig_2745_489_peg_2160 or fig_2745_489_peg_680 | -
Ammonia reversible transport | Ammonium [unknownCompartment2] ⇌ Ammonium [unknownCompartment1] | several | - | fig_2745_489_peg_840 (can also be spontaneous) | -
O2 transport  diffusion | O2 [unknownCompartment2] ⇌ O2 [unknownCompartment1] | several | - | none (spontaneous) | -
Phosphate reversible transport via symport | H+ [unknownCompartment2] + Phosphate [unknownCompartment2] ⇌ Phosphate [unknownCompartment1] + H+ [unknownCompartment1] | several | - | fig_2745_489_peg_26 | -
Pantothenate sodium symporter | Sodium [unknownCompartment2] + (R)-Pantothenate [unknownCompartment2] ⇌ Sodium [unknownCompartment1] + (R)-Pantothenate [unknownCompartment1] | several | - | fig_2745_489_peg_2644 | -
L proline reversible transport via proton symport | H+ [unknownCompartment2] + L-Proline [unknownCompartment2] ⇌ H+ [unknownCompartment1] + L-Proline [unknownCompartment1] | several | - | fig_2745_489_peg_123 or fig_2745_489_peg_2684 or fig_2745_489_peg_2732 or fig_2745_489_peg_3706 | -
Na+/Proline-L symporter | Sodium [unknownCompartment2] + L-Proline [unknownCompartment2] → Sodium [unknownCompartment1] + L-Proline [unknownCompartment1] | several | - | fig_2745_489_peg_123 or fig_2745_489_peg_3706 or fig_2745_489_peg_416 | -
SO4t4 2 | 2 Sodium [unknownCompartment2] + Sulfate [unknownCompartment2] → 2 Sodium [unknownCompartment1] + Sulfate [unknownCompartment1] | several | - | fig_2745_489_peg_1521 | -
Succinate transport via proton symport (2 H) | 2 H+ [unknownCompartment2] + Succinate [unknownCompartment2] → 2 H+ [unknownCompartment1] + Succinate [unknownCompartment1] | several | - | fig_2745_489_peg_3 | -
Succinate transport via proton symport | H+ [unknownCompartment2] + Succinate [unknownCompartment2] ⇌ H+ [unknownCompartment1] + Succinate [unknownCompartment1] | several | - | fig_2745_489_peg_3 | -
L-threonine  via sodium symport | Sodium [unknownCompartment2] + L-Threonine [unknownCompartment2] → Sodium [unknownCompartment1] + L-Threonine [unknownCompartment1] | several | - | fig_2745_489_peg_408 | -
Uracil transport via facilated diffusion | Uracil [unknownCompartment2] ⇌ Uracil [unknownCompartment1] | several | - | fig_2745_489_peg_2791 | -

Subsystem: Transport, extracellular